Shewanella_baltica_S15_bc12__testmultiplegenomes_RAST_fbamodel_SEED_model (TheMEMOLab/SalmonMicrobialGenomeAtlas_SMGA): beta-Alanine metabolism
Organism: Shewanella baltica
4 reactions and 5 genes.
The model file names no subsystems; reactions are grouped by the subsystem or pathway that their identifiers have in BiGG, VMH, KEGG or MetaCyc, so a group may be only a fragment of its pathway.

1. 3 Oxopropanoate NAD plus oxidoreductase decarboxylating CoA acetylating, EC 1.2.1.18, 1.2.1.27
   NAD + CoA + 3-Oxopropanoate ⇌ NADH + CO2 + Acetyl-CoA  (cytosol_0)
   Genes: Shewanella_baltica_S15_bc12__testmultiplegenomes.RAST.CDS.1520

2. L-Alanine:3-oxopropanoate aminotransferase, EC 2.6.1.18
   L-Alanine + 3-Oxopropanoate ⇌ Pyruvate + beta-Alanine  (cytosol_0)
   Genes: Shewanella_baltica_S15_bc12__testmultiplegenomes.RAST.CDS.3356

3. 3 aminopropanal NAD plus oxidoreductase, EC 1.2.1.-, 1.2.1.19, 1.2.1.3
   NADH + 2 H+ + beta-Alanine ⇌ H2O + NAD + 3-Aminopropanal  (cytosol_0)
   Genes: Shewanella_baltica_S15_bc12__testmultiplegenomes.RAST.CDS.4416 or Shewanella_baltica_S15_bc12__testmultiplegenomes.RAST.CDS.3506

4. Pantoate beta alanine ligase AMP forming, EC 6.3.2.1
   ATP + beta-Alanine + Pantoate → PPi + AMP + 2 H+ + PAN  (cytosol_0)
   Genes: Shewanella_baltica_S15_bc12__testmultiplegenomes.RAST.CDS.3681